SRR9205783.asm1 (Gibbons-Lab/2021_microbiome_course_data): Cysteine Metabolism
Organism: an organism or community that the file does not name
17 reactions and 24 genes.
The model file names no subsystems; reactions are grouped by the subsystem or pathway that their identifiers have in BiGG, VMH, KEGG or MetaCyc, so a group may be only a fragment of its pathway.

reaction | equation | compartment | EC | gene rule | PMID
3-sulfino-alanine transaminase (irreversible) | 3-Sulfino-L-alanine + 2-Oxoglutarate + H+ <=> 3-Sulfinopyruvate + L-Glutamate | cytosol | 2.6.1.1 | k141_109_12 or k141_46_23 | -
Alanyl aminopeptidase (cys-gly) | Cys Gly + H2O => L-Cysteine + Glycine | cytosol | 3.4.11.1, 3.4.11.2, 3.4.11.23, 3.4.13.-, 3.4.13.18 | k141_58_41 or k141_74_94 or k141_77_98 or (k141_110_48 and k141_111_11) | -
Cysteine Desulfhydrase | L-Cysteine + H2O => Hydrogen sulfide + Ammonium + Pyruvate | cytosol | 4.4.1.1, 4.4.1.28, 4.4.1.8 | k141_120_178 or k141_46_102 or k141_46_7 | -
Cysteine synthase | O-Acetyl-L-serine + Hydrogen sulfide => Acetate + L-Cysteine + H+ | cytosol | 2.5.1.47, 2.5.1.65 | k141_120_178 or k141_34_11 or k141_6_7 | -
Cysteine desulfurase | L-Cysteine <=> L-Alanine + Sulfur | cytosol | - | k141_122_83 | -
Cysteine transaminase | 2-Oxoglutarate + L-Cysteine => L-Glutamate + Mercaptopyruvate | cytosol | 2.6.1.1, 2.6.1.3 | k141_109_12 or k141_1_7 or k141_46_23 | -
Cysteine synthase | O-Acetyl-L-serine + Hydrogen sulfide => Acetate + L-Cysteine + H+ | cytosol | 2.5.1.47, 2.5.1.65 | k141_6_7 | -
ASPA2 | 3-Sulfino-L-alanine + 2-Oxoglutarate + H+ => 3-Sulfinopyruvate + L-Glutamate | cytosol | - | k141_109_12 | -
Sulfate adenyltransferase | ATP + GTP + H2O + Sulfate => Adenosine 5'-phosphosulfate + GDP + Phosphate + Diphosphate | cytosol | 2.7.7.4 | k141_3_22 and k141_3_23 | -
Adenylyl-sulfate kinase | Adenosine 5'-phosphosulfate + ATP => ADP + H+ + 3'-Phosphoadenylyl sulfate | cytosol | 2.7.1.25 | k141_3_22 or k141_3_24 or (k141_3_22 and k141_3_23) | -
Phosphoadenylyl-sulfate reductase (thioredoxin) | 3'-Phosphoadenylyl sulfate + Reduced thioredoxin => 2 H+ + Adenosine 3',5'-bisphosphate + Sulfite + Oxidized thioredoxin | cytosol | 1.8.4.8 | k141_113_60 or k141_120_71 or k141_62_45 | -
3',5'-bisphosphate nucleotidase | H2O + Adenosine 3',5'-bisphosphate => AMP + Phosphate | cytosol | 3.1.3.7, 3.1.3.97 | k141_3_26 | -
Sulfite reductase (NADPH2) | 5 H+ + 3 NADPH + Sulfite => 3 H2O + Hydrogen sulfide + 3 NADP+ | cytosol | 1.8.1.2 | k141_73_9 | -
Serine O-acetyltransferase | Acetyl-CoA + L-Serine <=> O-Acetyl-L-serine + CoA | cytosol | 2.3.1.30 | k141_55_12 | -
Cysteine synthase  Thiosulfate | O-Acetyl-L-serine + Reduced thioredoxin + Thiosulfate => Acetate + L-Cysteine + H+ + Sulfite + Oxidized thioredoxin | cytosol | 2.5.1.47, 2.5.1.49, 4.2.99.8 | k141_120_178 or k141_6_7 | -
O-acetyl-L-serine sulfhydrylase | O-Acetyl-L-serine + Thiosulfate => Acetate + S-Sulfo-L-cysteine | cytosol | 2.5.1.47 | k141_105_29 or k141_6_7 | -
S-sulfo-L-cysteine sulfite lyase | 2 Reduced glutathione + S-Sulfo-L-cysteine => L-Cysteine + Oxidized glutathione + H+ + Sulfite | cytosol | - | - | -